One subsystem of KBase model GCF_001558935.1, a genome-scale metabolic model of Citrobacter amalonaticus: 7 reactions and 7 genes.
The model file names no subsystems; reactions are grouped by the subsystem or pathway that their identifiers have in BiGG, VMH, KEGG or MetaCyc, so a group may be only a fragment of its pathway.

reaction | equation | compartment | EC | gene rule | PMID
ammonium-hydroxide:NADP+ oxidoreductase | 3 NADH + 5 H+ + Nitrite → 2 H2O + 3 NAD + NH3 | cytosol | 1.6.6.-, 1.7.1.15, 1.7.1.4 | AL524_RS01055 and AL524_RS01050 | -
carbonate hydro-lyase (carbon-dioxide-forming) | H+ + H2CO3 ⇌ H2O + CO2 | cytosol | 4.2.1.1 | AL524_RS00585 and AL524_RS10345 and AL524_RS21990 | -
nitric oxide, NAD(P)H2:oxygen oxidoreductase | NADH + 2 O2 + 2 NO ⇌ NAD + H+ + 2 Nitrate | cytosol | 1.14.12.17 | AL524_RS09485 | -
nitric oxide, NADPH2:oxygen oxidoreductase | NADPH + 2 O2 + 2 NO ⇌ NADP + H+ + 2 Nitrate | cytosol | 1.14.12.17 | AL524_RS09485 | -
Nitrite reductase (NAD(P)H) | 3 NADPH + 5 H+ + Nitrite → 2 H2O + 3 NADP + NH3 | cytosol | 1.7.1.4 | AL524_RS01050 or AL524_RS01055 | -
Cyanate C-N-lyase | H+ + H2CO3 + Cyanate ⇌ CO2 + Carbamate | cytosol | 4.2.1.104 | AL524_RS10340 | -
carbamate hydro-lyase | 2 H+ + Carbamate ⇌ CO2 + NH3 | cytosol | 3.5.1.110, 4.2.1.104 | AL524_RS10340 | -

Subsystem: Nitrogen metabolism